A KEGG organism pathway
Organism: Pseudomonas sp. CCOS 191 (Prokaryotes > Bacteria > other Gammaproteobacteria > Pseudomonas)
Derived from the reference map by orthology, which does not show that the pathway is active here.

[Reaction sequence 1]
(1) Pyruvate => (S)-2-Acetolactate. (S)-2-Acetolactate + CO2 <=> 2 Pyruvate (R00226, EC 2.2.1.6). Catalysed by acetolactate synthase I/II/III large subunit: ilvI (CCOS191_0728), CCOS191_1264, CCOS191_1485, aruI (CCOS191_4253); acetolactate synthase I/III small subunit: ilvH (CCOS191_0729).
(2) (S)-2-Acetolactate <=> 3-Hydroxy-3-methyl-2-oxobutanoic acid (R05071, EC 1.1.1.86). Catalysed by ketol-acid reductoisomerase: ilvC (CCOS191_0730).
(3) 3-Hydroxy-3-methyl-2-oxobutanoic acid => (R)-2,3-Dihydroxy-3-methylbutanoate. (R)-2,3-Dihydroxy-3-methylbutanoate + NADP+ <=> 3-Hydroxy-3-methyl-2-oxobutanoic acid + NADPH + H+ (R04440, EC 1.1.1.86). Catalysed by ketol-acid reductoisomerase: ilvC.
  Alternative to steps 2-3: (S)-2-Acetolactate => (R)-2,3-Dihydroxy-3-methylbutanoate. (R)-2,3-Dihydroxy-3-methylbutanoate + NADP+ <=> (S)-2-Acetolactate + NADPH + H+ (R04439, EC 1.1.1.86). Catalysed by ketol-acid reductoisomerase: ilvC.
(4) (R)-2,3-Dihydroxy-3-methylbutanoate => 3-Methyl-2-oxobutanoic acid. (R)-2,3-Dihydroxy-3-methylbutanoate <=> 3-Methyl-2-oxobutanoic acid + H2O (R04441, EC 4.2.1.9). Catalysed by dihydroxy-acid dehydratase: ilvD (CCOS191_5022).
(5) 3-Methyl-2-oxobutanoic acid <=> L-Valine. L-Valine + 2-Oxoglutarate <=> 3-Methyl-2-oxobutanoic acid + L-Glutamate (R01214, EC 2.6.1.42). Catalysed by branched-chain amino acid aminotransferase: ilvE (CCOS191_2881).
(6) New starting compound: 2-Oxobutanoate => (S)-2-Aceto-2-hydroxybutanoate. Pyruvate + 2-Oxobutanoate <=> (S)-2-Aceto-2-hydroxybutanoate + CO2 (R08648, EC 2.2.1.6). Catalysed by acetolactate synthase I/II/III large subunit: ilvI, CCOS191_1264, CCOS191_1485, aruI; acetolactate synthase I/III small subunit: ilvH.
(7) (S)-2-Aceto-2-hydroxybutanoate <=> (R)-3-Hydroxy-3-methyl-2-oxopentanoate (R05069, EC 1.1.1.86). Catalysed by ketol-acid reductoisomerase: ilvC.
(8) (R)-3-Hydroxy-3-methyl-2-oxopentanoate => (R)-2,3-Dihydroxy-3-methylpentanoate. (R)-2,3-Dihydroxy-3-methylpentanoate + NADP+ <=> (R)-3-Hydroxy-3-methyl-2-oxopentanoate + NADPH + H+ (R05068, EC 1.1.1.86). Catalysed by ketol-acid reductoisomerase: ilvC.
(9) (R)-2,3-Dihydroxy-3-methylpentanoate => (S)-3-Methyl-2-oxopentanoic acid. (R)-2,3-Dihydroxy-3-methylpentanoate <=> (S)-3-Methyl-2-oxopentanoic acid + H2O (R05070, EC 4.2.1.9). Catalysed by dihydroxy-acid dehydratase: ilvD.
(10) (S)-3-Methyl-2-oxopentanoic acid <=> L-Isoleucine. L-Isoleucine + 2-Oxoglutarate <=> (S)-3-Methyl-2-oxopentanoic acid + L-Glutamate (R02199, EC 2.6.1.42). Catalysed by branched-chain amino acid aminotransferase: ilvE.

[Reaction sequence 2]
(1) L-Aspartate => 4-Phospho-L-aspartate. ATP + L-Aspartate <=> ADP + 4-Phospho-L-aspartate (R00480, EC 2.7.2.4). Catalysed by aspartate kinase: lysC (CCOS191_1442).
(2) 4-Phospho-L-aspartate => L-Aspartate 4-semialdehyde. L-Aspartate 4-semialdehyde + Orthophosphate + NADP+ <=> 4-Phospho-L-aspartate + NADPH + H+ (R02291, EC 1.2.1.11). Catalysed by aspartate-semialdehyde dehydrogenase: asd (CCOS191_1561).
(3) L-Aspartate 4-semialdehyde => (2S,4S)-4-Hydroxy-2,3,4,5-tetrahydrodipicolinate. L-Aspartate 4-semialdehyde + Pyruvate <=> (2S,4S)-4-Hydroxy-2,3,4,5-tetrahydrodipicolinate + H2O (R10147, EC 4.3.3.7). Catalysed by 4-hydroxy-tetrahydrodipicolinate synthase: CCOS191_2461, CCOS191_3972, dapA (CCOS191_4047).
(4) (2S,4S)-4-Hydroxy-2,3,4,5-tetrahydrodipicolinate => 2,3,4,5-Tetrahydrodipicolinate. 2,3,4,5-Tetrahydrodipicolinate + NAD+ + H2O <=> (2S,4S)-4-Hydroxy-2,3,4,5-tetrahydrodipicolinate + NADH + H+ (R04198, EC 1.17.1.8). Catalysed by 4-hydroxy-tetrahydrodipicolinate reductase: dapB (CCOS191_0678). Alternatively: 2,3,4,5-Tetrahydrodipicolinate + NADP+ + H2O <=> (2S,4S)-4-Hydroxy-2,3,4,5-tetrahydrodipicolinate + NADPH + H+ (R04199, EC 1.17.1.8). Catalysed by 4-hydroxy-tetrahydrodipicolinate reductase: dapB.
(5) 2,3,4,5-Tetrahydrodipicolinate => N-Succinyl-2-L-amino-6-oxoheptanedioate. Succinyl-CoA + 2,3,4,5-Tetrahydrodipicolinate + H2O <=> CoA + N-Succinyl-2-L-amino-6-oxoheptanedioate (R04365, EC 2.3.1.117). Catalysed by 2,3,4,5-tetrahydropyridine-2,6-dicarboxylate N-succinyltransferase: dapD (CCOS191_1110).
(6) N-Succinyl-2-L-amino-6-oxoheptanedioate => N-Succinyl-LL-2,6-diaminoheptanedioate. N-Succinyl-LL-2,6-diaminoheptanedioate + 2-Oxoglutarate <=> N-Succinyl-2-L-amino-6-oxoheptanedioate + L-Glutamate (R04475, EC 2.6.1.17). Catalysed by acetylornithine/N-succinyldiaminopimelate aminotransferase: argD2 (CCOS191_4952); N-succinyldiaminopimelate aminotransferase: CCOS191_1113.
(7) N-Succinyl-LL-2,6-diaminoheptanedioate => LL-2,6-Diaminoheptanedioate. N-Succinyl-LL-2,6-diaminoheptanedioate + H2O <=> Succinate + LL-2,6-Diaminoheptanedioate (R02734, EC 3.5.1.18). Catalysed by succinyl-diaminopimelate desuccinylase: dapE (CCOS191_1105).
(8) LL-2,6-Diaminoheptanedioate <=> meso-2,6-Diaminoheptanedioate (R02735, EC 5.1.1.7). Catalysed by diaminopimelate epimerase: dapF (CCOS191_0145), dapF1 (CCOS191_3012).
(9) meso-2,6-Diaminoheptanedioate => L-Lysine. meso-2,6-Diaminoheptanedioate <=> L-Lysine + CO2 (R00451, EC 4.1.1.20). Catalysed by diaminopimelate decarboxylase: lysA1 (CCOS191_0146), lysA2 (CCOS191_1651).

[Reaction sequence 3]
(1) 5-Phospho-alpha-D-ribose 1-diphosphate => 1-(5-Phospho-D-ribosyl)-ATP. 1-(5-Phospho-D-ribosyl)-ATP + Diphosphate <=> ATP + 5-Phospho-alpha-D-ribose 1-diphosphate (R01071, EC 2.4.2.17). Catalysed by ATP phosphoribosyltransferase: hisG (CCOS191_4322); ATP phosphoribosyltransferase regulatory subunit: hisZ (CCOS191_0597).
(2) 1-(5-Phospho-D-ribosyl)-ATP => Phosphoribosyl-AMP. 1-(5-Phospho-D-ribosyl)-ATP + H2O <=> Phosphoribosyl-AMP + Diphosphate (R04035, EC 3.6.1.31). Catalysed by phosphoribosyl-ATP pyrophosphohydrolase: hisE (CCOS191_0473).
(3) Phosphoribosyl-AMP => 5-(5-Phospho-D-ribosylaminoformimino)-1-(5-phosphoribosyl)-imidazole-4-carboxamide. Phosphoribosyl-AMP + H2O <=> 5-(5-Phospho-D-ribosylaminoformimino)-1-(5-phosphoribosyl)-imidazole-4-carboxamide (R04037, EC 3.5.4.19). Catalysed by phosphoribosyl-AMP cyclohydrolase: hisI (CCOS191_0474).
(4) 5-(5-Phospho-D-ribosylaminoformimino)-1-(5-phosphoribosyl)-imidazole-4-carboxamide <=> N-(5'-Phospho-D-1'-ribulosylformimino)-5-amino-1-(5''-phospho-D-ribosyl)-4-imidazolecarboxamide (R04640, EC 5.3.1.16). Catalysed by phosphoribosylformimino-5-aminoimidazole carboxamide ribotide isomerase: hisA (CCOS191_0325).
(5) N-(5'-Phospho-D-1'-ribulosylformimino)-5-amino-1-(5''-phospho-D-ribosyl)-4-imidazolecarboxamide => D-erythro-1-(Imidazol-4-yl)glycerol 3-phosphate. N-(5'-Phospho-D-1'-ribulosylformimino)-5-amino-1-(5''-phospho-D-ribosyl)-4-imidazolecarboxamide + L-Glutamine <=> D-erythro-1-(Imidazol-4-yl)glycerol 3-phosphate + 1-(5'-Phosphoribosyl)-5-amino-4-imidazolecarboxamide + L-Glutamate (R04558, EC 4.3.2.10). Catalysed by imidazole glycerol-phosphate synthase subunit HisF: hisF (CCOS191_0326); imidazole glycerol-phosphate synthase subunit HisH: hisH (CCOS191_0323).
(6) D-erythro-1-(Imidazol-4-yl)glycerol 3-phosphate => 3-(Imidazol-4-yl)-2-oxopropyl phosphate. D-erythro-1-(Imidazol-4-yl)glycerol 3-phosphate <=> 3-(Imidazol-4-yl)-2-oxopropyl phosphate + H2O (R03457, EC 4.2.1.19). Catalysed by imidazoleglycerol-phosphate dehydratase: hisB (CCOS191_0322).
(7) 3-(Imidazol-4-yl)-2-oxopropyl phosphate => L-Histidinol phosphate. L-Histidinol phosphate + 2-Oxoglutarate <=> 3-(Imidazol-4-yl)-2-oxopropyl phosphate + L-Glutamate (R03243, EC 2.6.1.9). Catalysed by histidinol-phosphate aminotransferase: hisC (CCOS191_4320).
(8) L-Histidinol phosphate => L-Histidinol. L-Histidinol phosphate + H2O <=> L-Histidinol + Orthophosphate (R03013, EC 3.1.3.15). Catalysed by histidinol-phosphatase: HISN7 (CCOS191_2407).
(9) L-Histidinol => L-Histidinal. L-Histidinol + NAD+ <=> L-Histidinal + NADH + H+ (R03012, EC 1.1.1.23). Catalysed by histidinol dehydrogenase: hisD (CCOS191_4321).
(10) L-Histidinal => L-Histidine. L-Histidinal + H2O + NAD+ <=> L-Histidine + NADH + H+ (R01163, EC 1.1.1.23). Catalysed by histidinol dehydrogenase: hisD.

[Reaction sequence 4]
(1) Phosphoenolpyruvate + D-Erythrose 4-phosphate => 2-Dehydro-3-deoxy-D-arabino-heptonate 7-phosphate. Phosphoenolpyruvate + D-Erythrose 4-phosphate + H2O <=> 2-Dehydro-3-deoxy-D-arabino-heptonate 7-phosphate + Orthophosphate (R01826, EC 2.5.1.54). Catalysed by 3-deoxy-7-phosphoheptulonate synthase: aroF1 (CCOS191_1789), aroF2 (CCOS191_2525), DHS1 (CCOS191_3804).
(2) 2-Dehydro-3-deoxy-D-arabino-heptonate 7-phosphate => 3-Dehydroquinate. 2-Dehydro-3-deoxy-D-arabino-heptonate 7-phosphate <=> 3-Dehydroquinate + Orthophosphate (R03083, EC 4.2.3.4). Catalysed by 3-dehydroquinate synthase: aroB (CCOS191_0389), CCOS191_2553.
(3) 3-Dehydroquinate => 3-Dehydroshikimate. 3-Dehydroquinate <=> 3-Dehydroshikimate + H2O (R03084, EC 4.2.1.10). Catalysed by 3-dehydroquinate dehydratase II: aroQ1 (CCOS191_0753), aroQ2 (CCOS191_3119).
(4) 3-Dehydroshikimate => Shikimate. Shikimate + NADP+ <=> 3-Dehydroshikimate + NADPH + H+ (R02413, EC 1.1.1.25). Catalysed by shikimate dehydrogenase: aroE1 (CCOS191_0032).
(5) Shikimate => Shikimate 3-phosphate. ATP + Shikimate <=> ADP + Shikimate 3-phosphate (R02412, EC 2.7.1.71). Catalysed by shikimate kinase: aroK (CCOS191_0388).
(6) Shikimate 3-phosphate => 5-O-(1-Carboxyvinyl)-3-phosphoshikimate. Phosphoenolpyruvate + Shikimate 3-phosphate <=> Orthophosphate + 5-O-(1-Carboxyvinyl)-3-phosphoshikimate (R03460, EC 2.5.1.19). Catalysed by cyclohexadieny/prephenate dehydrogenase / 3-phosphoshikimate 1-carboxyvinyltransferase: aroA (CCOS191_3880).
(7) 5-O-(1-Carboxyvinyl)-3-phosphoshikimate => Chorismate. 5-O-(1-Carboxyvinyl)-3-phosphoshikimate <=> Chorismate + Orthophosphate (R01714, EC 4.2.3.5). Catalysed by chorismate synthase: aroC (CCOS191_3843).

[Reaction sequence 5]
(1) Chorismate => Anthranilate. Chorismate + Ammonia <=> Anthranilate + Pyruvate + H2O (R00985, EC 4.1.3.27). Catalysed by anthranilate synthase component I: trpE (CCOS191_4905); anthranilate synthase component II: trpG (CCOS191_4903). Alternatively: Chorismate + L-Glutamine <=> Anthranilate + Pyruvate + L-Glutamate (R00986, EC 4.1.3.27). Catalysed by anthranilate synthase component I: trpE; anthranilate synthase component II: trpG.
(2) Anthranilate => N-(5-Phospho-D-ribosyl)anthranilate. N-(5-Phospho-D-ribosyl)anthranilate + Diphosphate <=> Anthranilate + 5-Phospho-alpha-D-ribose 1-diphosphate (R01073, EC 2.4.2.18). Catalysed by anthranilate phosphoribosyltransferase: trpD (CCOS191_4902).
(3) N-(5-Phospho-D-ribosyl)anthranilate <=> 1-(2-Carboxyphenylamino)-1-deoxy-D-ribulose 5-phosphate (R03509, EC 5.3.1.24). Catalysed by phosphoribosylanthranilate isomerase: trpF (CCOS191_3641).
(4) 1-(2-Carboxyphenylamino)-1-deoxy-D-ribulose 5-phosphate => Indoleglycerol phosphate. 1-(2-Carboxyphenylamino)-1-deoxy-D-ribulose 5-phosphate <=> Indoleglycerol phosphate + CO2 + H2O (R03508, EC 4.1.1.48). Catalysed by indole-3-glycerol phosphate synthase: trpC (CCOS191_4901).
(5) Indoleglycerol phosphate => L-Tryptophan. L-Serine + Indoleglycerol phosphate <=> L-Tryptophan + D-Glyceraldehyde 3-phosphate + H2O (R02722, EC 4.2.1.20). Catalysed by tryptophan synthase alpha chain: trpA (CCOS191_0038); tryptophan synthase beta chain: trpB (CCOS191_0039).

[Reaction sequence 6]
(1) L-Glutamate => N-Acetyl-L-glutamate. Acetyl-CoA + L-Glutamate <=> CoA + N-Acetyl-L-glutamate (R00259, EC 2.3.1.1). Catalysed by glutamate N-acetyltransferase / amino-acid N-acetyltransferase: argJ (CCOS191_4384); amino-acid N-acetyltransferase: argA (CCOS191_0225).
(2) N-Acetyl-L-glutamate => N-Acetyl-L-glutamate 5-phosphate. ATP + N-Acetyl-L-glutamate <=> ADP + N-Acetyl-L-glutamate 5-phosphate (R02649, EC 2.7.2.8). Catalysed by acetylglutamate kinase: argB (CCOS191_5183).
(3) N-Acetyl-L-glutamate 5-phosphate => N-Acetyl-L-glutamate 5-semialdehyde. N-Acetyl-L-glutamate 5-semialdehyde + Orthophosphate + NADP+ <=> N-Acetyl-L-glutamate 5-phosphate + NADPH + H+ (R03443, EC 1.2.1.38). Catalysed by N-acetyl-gamma-glutamyl-phosphate reductase: argC2 (CCOS191_2221), argC (CCOS191_4890).
(4) N-Acetyl-L-glutamate 5-semialdehyde => N-Acetylornithine. N-Acetylornithine + 2-Oxoglutarate <=> N-Acetyl-L-glutamate 5-semialdehyde + L-Glutamate (R02283, EC 2.6.1.11). Catalysed by acetylornithine/N-succinyldiaminopimelate aminotransferase: argD2.
(5) N-Acetylornithine => L-Ornithine. N-Acetylornithine + H2O <=> Acetate + L-Ornithine (R00669, EC 3.5.1.16). Catalysed by acetylornithine deacetylase: argE (CCOS191_0224), CCOS191_2996. Alternatively: N-Acetylornithine + L-Glutamate <=> L-Ornithine + N-Acetyl-L-glutamate (R02282, EC 2.3.1.35). Catalysed by glutamate N-acetyltransferase / amino-acid N-acetyltransferase: argJ.

[Reaction sequence 7]
(1) Glycerone phosphate <=> D-Glyceraldehyde 3-phosphate. D-Glyceraldehyde 3-phosphate <=> Glycerone phosphate (R01015, EC 5.3.1.1). Catalysed by triosephosphate isomerase (TIM): tpiA (CCOS191_0688).
(2) D-Glyceraldehyde 3-phosphate <=> 3-Phospho-D-glyceroyl phosphate. D-Glyceraldehyde 3-phosphate + Orthophosphate + NAD+ <=> 3-Phospho-D-glyceroyl phosphate + NADH + H+ (R01061, EC 1.2.1.12). Catalysed by glyceraldehyde 3-phosphate dehydrogenase (phosphorylating): gap (CCOS191_1014), CCOS191_3578.
(3) 3-Phospho-D-glyceroyl phosphate <=> 3-Phospho-D-glycerate. ATP + 3-Phospho-D-glycerate <=> ADP + 3-Phospho-D-glyceroyl phosphate (R01512, EC 2.7.2.3). Catalysed by phosphoglycerate kinase: pgk (CCOS191_0526).
(4) 3-Phospho-D-glycerate <=> 2-Phospho-D-glycerate. 2-Phospho-D-glycerate <=> 3-Phospho-D-glycerate (R01518, EC 5.4.2.12). Catalysed by 2,3-bisphosphoglycerate-independent phosphoglycerate mutase: gpmI (CCOS191_0430).
(5) 2-Phospho-D-glycerate <=> Phosphoenolpyruvate. 2-Phospho-D-glycerate <=> Phosphoenolpyruvate + H2O (R00658, EC 4.2.1.11). Catalysed by enolase 1/2/3: eno (CCOS191_1136).
(6) Phosphoenolpyruvate => Pyruvate. ATP + Pyruvate <=> ADP + Phosphoenolpyruvate (R00200, EC 2.7.1.40). Catalysed by pyruvate kinase: pyk (CCOS191_3722), pykA (CCOS191_4290).

[Reaction sequence 8]
(1) L-Aspartate => 4-Phospho-L-aspartate. Reaction R00480 (lysC), as in step 1 of reaction sequence 2.
(2) 4-Phospho-L-aspartate => L-Aspartate 4-semialdehyde. Reaction R02291 (asd), as in step 2 of reaction sequence 2.
(3) L-Aspartate 4-semialdehyde => L-Homoserine. L-Homoserine + NAD+ <=> L-Aspartate 4-semialdehyde + NADH + H+ (R01773, EC 1.1.1.3). Catalysed by homoserine dehydrogenase: hom (CCOS191_1089). Alternatively: L-Homoserine + NADP+ <=> L-Aspartate 4-semialdehyde + NADPH + H+ (R01775, EC 1.1.1.3). Catalysed by homoserine dehydrogenase: hom.
(4) L-Homoserine => O-Phospho-L-homoserine. ATP + L-Homoserine <=> ADP + O-Phospho-L-homoserine (R01771, EC 2.7.1.39). Catalysed by homoserine kinase type II: thrB (CCOS191_0078).
(5) O-Phospho-L-homoserine => L-Threonine. O-Phospho-L-homoserine + H2O <=> L-Threonine + Orthophosphate (R01466, EC 4.2.3.1). Catalysed by threonine synthase: thrC (CCOS191_1090).

[Reaction sequence 9]
(1) D-Fructose 6-phosphate + D-Glyceraldehyde 3-phosphate <=> D-Erythrose 4-phosphate + D-Xylulose 5-phosphate (R01067, EC 2.2.1.1). Catalysed by transketolase: tkt2 (CCOS191_0524).
(2) D-Erythrose 4-phosphate + D-Fructose 6-phosphate <=> Sedoheptulose 7-phosphate + D-Glyceraldehyde 3-phosphate. Sedoheptulose 7-phosphate + D-Glyceraldehyde 3-phosphate <=> D-Erythrose 4-phosphate + D-Fructose 6-phosphate (R08575, EC 2.2.1.2). Catalysed by transaldolase: tal (CCOS191_3559).
(3) Sedoheptulose 7-phosphate + D-Glyceraldehyde 3-phosphate <=> D-Ribose 5-phosphate + D-Xylulose 5-phosphate (R01641, EC 2.2.1.1). Catalysed by transketolase: tkt2.
(4) D-Xylulose 5-phosphate <=> D-Ribulose 5-phosphate. D-Ribulose 5-phosphate <=> D-Xylulose 5-phosphate (R01529, EC 5.1.3.1). Catalysed by ribulose-phosphate 3-epimerase: rpe (CCOS191_4907).
(5) D-Ribulose 5-phosphate <=> D-Ribose 5-phosphate. D-Ribose 5-phosphate <=> D-Ribulose 5-phosphate (R01056, EC 5.3.1.6). Catalysed by ribose 5-phosphate isomerase A: rpiA (CCOS191_0268).

[Reaction sequence 10]
(1) 3-Phospho-D-glycerate <=> 3-Phosphonooxypyruvate. 3-Phospho-D-glycerate + NAD+ <=> 3-Phosphonooxypyruvate + NADH + H+ (R01513, EC 1.1.1.95). Catalysed by D-3-phosphoglycerate dehydrogenase / 2-oxoglutarate reductase: serA (CCOS191_0263).
(2) 3-Phosphonooxypyruvate <=> O-Phospho-L-serine. O-Phospho-L-serine + 2-Oxoglutarate <=> 3-Phosphonooxypyruvate + L-Glutamate (R04173, EC 2.6.1.52). Catalysed by phosphoserine aminotransferase: serC (CCOS191_3882).
(3) O-Phospho-L-serine => L-Serine. O-Phospho-L-serine + H2O <=> L-Serine + Orthophosphate (R00582, EC 3.1.3.3). Catalysed by phosphoserine phosphatase: CCOS191_0577.

[Reaction sequence 11]
(1) Chorismate <=> Prephenate (R01715, EC 5.4.99.5). Catalysed by chorismate mutase: CCOS191_0438; chorismate mutase / prephenate dehydratase: pheA (CCOS191_3881).
(2) Prephenate => Phenylpyruvate. Prephenate <=> Phenylpyruvate + H2O + CO2 (R01373, EC 4.2.1.51). Catalysed by chorismate mutase / prephenate dehydratase: pheA.
(3) Phenylpyruvate => L-Phenylalanine. L-Phenylalanine + 2-Oxoglutarate <=> Phenylpyruvate + L-Glutamate (R00694, EC 2.6.1.1, 2.6.1.57, 2.6.1.9). Catalysed by aspartate aminotransferase: phhC (CCOS191_1423); histidinol-phosphate aminotransferase: hisC; aromatic-amino-acid transaminase: aspC (CCOS191_1546), tyrB (CCOS191_2795).

[Reaction sequence 12]
(1) Chorismate => Prephenate. Reaction R01715 (CCOS191_0438, pheA), as in step 1 of reaction sequence 11.
(2) Prephenate => L-Arogenate. Oxaloacetate + L-Arogenate <=> L-Aspartate + Prephenate (R01731, EC 2.6.1.57). Catalysed by aromatic-amino-acid transaminase: aspC, tyrB.
(3) L-Arogenate => L-Tyrosine. L-Arogenate + NAD+ <=> L-Tyrosine + CO2 + NADH + H+ (R00732, EC 1.3.1.43). Catalysed by cyclohexadieny/prephenate dehydrogenase / 3-phosphoshikimate 1-carboxyvinyltransferase: aroA.

[Reaction sequence 13]
(1) Oxaloacetate + Acetyl-CoA => Citrate. Citrate + CoA <=> Acetyl-CoA + H2O + Oxaloacetate (R00351, EC 2.3.3.1, 2.3.3.5). Catalysed by citrate synthase: gltA (CCOS191_1612); 2-methylcitrate synthase: prpC (CCOS191_1800).
(2) Citrate => Isocitrate. Citrate <=> cis-Aconitate + H2O (R01325, EC 4.2.1.3). Catalysed by aconitate hydratase: acnA2 (CCOS191_3614); aconitate hydratase 2 / 2-methylisocitrate dehydratase: acnB (CCOS191_1804). Then: Isocitrate <=> cis-Aconitate + H2O (R01900, EC 4.2.1.3). Catalysed by aconitate hydratase: acnA2; aconitate hydratase 2 / 2-methylisocitrate dehydratase: acnB. Alternatively: Citrate <=> Isocitrate (R01324, EC 4.2.1.3). Catalysed by aconitate hydratase: acnA2; aconitate hydratase 2 / 2-methylisocitrate dehydratase: acnB.
(3) Isocitrate => 2-Oxoglutarate. Isocitrate + NADP+ <=> Oxalosuccinate + NADPH + H+ (R01899, EC 1.1.1.42). Catalysed by isocitrate dehydrogenase: icd1 (CCOS191_3317), icd2 (CCOS191_3318). Then: Oxalosuccinate <=> 2-Oxoglutarate + CO2 (R00268, EC 1.1.1.42). Catalysed by isocitrate dehydrogenase: icd1, icd2. Alternatively: Isocitrate + NADP+ <=> 2-Oxoglutarate + CO2 + NADPH + H+ (R00267, EC 1.1.1.42). Catalysed by isocitrate dehydrogenase: icd1, icd2.

[Reaction sequence 14]
(1) L-Glutamate => L-Glutamyl 5-phosphate. ATP + L-Glutamate <=> ADP + L-Glutamyl 5-phosphate (R00239, EC 2.7.2.11). Catalysed by glutamate 5-kinase: proB (CCOS191_4623).
(2) L-Glutamyl 5-phosphate => L-Glutamate 5-semialdehyde. L-Glutamate 5-semialdehyde + Orthophosphate + NADP+ <=> L-Glutamyl 5-phosphate + NADPH + H+ (R03313, EC 1.2.1.41). Catalysed by glutamate-5-semialdehyde dehydrogenase: proA (CCOS191_4763).
(3) L-Glutamate 5-semialdehyde => (S)-1-Pyrroline-5-carboxylate. L-Glutamate 5-semialdehyde <=> (S)-1-Pyrroline-5-carboxylate + H2O (R03314). Non-enzymatic.
(4) (S)-1-Pyrroline-5-carboxylate => L-Proline. L-Proline + NADP+ <=> (S)-1-Pyrroline-5-carboxylate + NADPH + H+ (R01251, EC 1.5.1.2). Catalysed by pyrroline-5-carboxylate reductase: proC (CCOS191_0371).

[Reaction sequence 15]
(1) Carbamoyl phosphate + L-Ornithine => L-Citrulline. Carbamoyl phosphate + L-Ornithine <=> Orthophosphate + L-Citrulline (R01398, EC 2.1.3.3). Catalysed by ornithine carbamoyltransferase: arcB1 (CCOS191_1005), argF (CCOS191_1193).
(2) L-Citrulline + L-Aspartate => N-(L-Arginino)succinate. ATP + L-Citrulline + L-Aspartate <=> AMP + Diphosphate + N-(L-Arginino)succinate (R01954, EC 6.3.4.5). Catalysed by argininosuccinate synthase: argG (CCOS191_1202).
(3) N-(L-Arginino)succinate => L-Arginine + Fumarate. N-(L-Arginino)succinate <=> Fumarate + L-Arginine (R01086, EC 4.3.2.1). Catalysed by argininosuccinate lyase: argH (CCOS191_0155).

[Reaction sequence 16]
(1) L-Serine => O-Acetyl-L-serine. L-Serine + Acetyl-CoA <=> O-Acetyl-L-serine + CoA (R00586, EC 2.3.1.30). Catalysed by serine O-acetyltransferase: cysE (CCOS191_0929), srpH (CCOS191_5106).
(2) O-Acetyl-L-serine + Hydrogen sulfide => L-Cysteine. O-Acetyl-L-serine + Hydrogen sulfide <=> L-Cysteine + Acetate (R00897, EC 2.5.1.47). Catalysed by cysteine synthase: cysK (CCOS191_3954).

[Reaction sequence 17 (genes listed for only part of it)]
(1) L-Aspartate => 4-Phospho-L-aspartate. Reaction R00480 (lysC), as in step 1 of reaction sequence 2.
(2) 4-Phospho-L-aspartate => L-Aspartate 4-semialdehyde. Reaction R02291 (asd), as in step 2 of reaction sequence 2.
(3) L-Aspartate 4-semialdehyde => L-Homoserine. Reaction R01773 (hom), as in step 3 of reaction sequence 8. Alternatively: Reaction R01775 (hom), as in step 3 of reaction sequence 8.
(4) L-Homoserine => O-Succinyl-L-homoserine. Succinyl-CoA + L-Homoserine <=> CoA + O-Succinyl-L-homoserine (R01777, EC 2.3.1.46). Catalysed by homoserine O-acetyltransferase/O-succinyltransferase: metX (CCOS191_0369).
(5) O-Succinyl-L-homoserine => L-Cystathionine. Reaction R03260. No gene is listed for this step.
(6) From the product of step 3: L-Homoserine => O-Phospho-L-homoserine. Reaction R01771 (thrB), as in step 4 of reaction sequence 8.
(7) O-Phospho-L-homoserine => L-Cystathionine. Reaction R13363. No gene is listed for this step.
(8) L-Cystathionine => L-Homocysteine. Reaction R01286. No gene is listed for this step.
(9) L-Homocysteine => L-Methionine. 5-Methyltetrahydrofolate + L-Homocysteine <=> Tetrahydrofolate + L-Methionine (R00946, EC 2.1.1.13). Catalysed by 5-methyltetrahydrofolate--homocysteine methyltransferase: metH (CCOS191_2939). Alternatively: 5-Methyltetrahydropteroyltri-L-glutamate + L-Homocysteine <=> Tetrahydropteroyltri-L-glutamate + L-Methionine (R04405, EC 2.1.1.14). Catalysed by 5-methyltetrahydropteroyltriglutamate--homocysteine methyltransferase: metE (CCOS191_0865), CCOS191_3497.

[Reaction sequence 18]
(1) Chorismate => Prephenate. Reaction R01715 (CCOS191_0438, pheA), as in step 1 of reaction sequence 11.
(2) Prephenate => 3-(4-Hydroxyphenyl)pyruvate. Prephenate + NAD+ <=> 3-(4-Hydroxyphenyl)pyruvate + CO2 + NADH + H+ (R01728, EC 1.3.1.12). Catalysed by cyclohexadieny/prephenate dehydrogenase / 3-phosphoshikimate 1-carboxyvinyltransferase: aroA.
(3) 3-(4-Hydroxyphenyl)pyruvate => L-Tyrosine. L-Tyrosine + 2-Oxoglutarate <=> 3-(4-Hydroxyphenyl)pyruvate + L-Glutamate (R00734, EC 2.6.1.1, 2.6.1.57, 2.6.1.9). Catalysed by aspartate aminotransferase: phhC; histidinol-phosphate aminotransferase: hisC; aromatic-amino-acid transaminase: aspC, tyrB.

[Reaction sequence 19 (genes listed for only part of it)]
(1) Pyruvate => (R)-2-Methylmalate. Reaction R07399. No gene is listed for this step.
(2) (R)-2-Methylmalate => 2-Methylmaleate. (R)-2-Methylmalate <=> 2-Methylmaleate + H2O (R03896, EC 4.2.1.35). Catalysed by 3-isopropylmalate/(R)-2-methylmalate dehydratase large subunit: leuC (CCOS191_1558); 3-isopropylmalate/(R)-2-methylmalate dehydratase small subunit: leuD (CCOS191_1559).
(3) 2-Methylmaleate => D-erythro-3-Methylmalate. 2-Methylmaleate + H2O <=> D-erythro-3-Methylmalate (R03898, EC 4.2.1.35). Catalysed by 3-isopropylmalate/(R)-2-methylmalate dehydratase large subunit: leuC; 3-isopropylmalate/(R)-2-methylmalate dehydratase small subunit: leuD.
(4) D-erythro-3-Methylmalate => 2-Oxobutanoate. 2-Oxobutanoate + CO2 + NADH + H+ <=> D-erythro-3-Methylmalate + NAD+ (R00994, EC 1.1.1.85). Catalysed by 3-isopropylmalate dehydrogenase: leuB (CCOS191_1560).

[Further reactions]
  N-Acetyl-L-citrulline => L-Citrulline. N-Acetyl-L-citrulline + H2O <=> Acetate + L-Citrulline (R09107, EC 3.5.1.16). Catalysed by acetylornithine deacetylase: argE, CCOS191_2996.
  L-Threonine => 2-Oxobutanoate. L-Threonine <=> 2-Oxobutanoate + Ammonia (R00996, EC 4.3.1.19). Catalysed by threonine dehydratase: ilvA1 (CCOS191_0269), ilvA2 (CCOS191_2858), CCOS191_3940; L-serine/L-threonine ammonia-lyase: Sdsl (CCOS191_3134).
  L-Methionine => S-Adenosyl-L-methionine. Orthophosphate + Diphosphate + S-Adenosyl-L-methionine <=> ATP + L-Methionine + H2O (R00177, EC 2.5.1.6). Catalysed by S-adenosylmethionine synthetase: metK (CCOS191_0522).
  L-Cystathionine => L-Cysteine. L-Cystathionine + H2O <=> L-Cysteine + Ammonia + 2-Oxobutanoate (R01001, EC 4.4.1.1). Catalysed by cystathionine gamma-lyase: metC (CCOS191_3987), CCOS191_4038.
  L-Arginine => L-Ornithine + Urea. L-Arginine + H2O <=> L-Ornithine + Urea (R00551, EC 3.5.3.1). Catalysed by arginase: CCOS191_3401.
  D-Fructose 1,6-bisphosphate <=> D-Glyceraldehyde 3-phosphate. D-Fructose 1,6-bisphosphate <=> Glycerone phosphate + D-Glyceraldehyde 3-phosphate (R01068, EC 4.1.2.13). Catalysed by fructose-bisphosphate aldolase, class II: fba (CCOS191_0529).
  L-Arogenate => L-Phenylalanine. L-Arogenate <=> L-Phenylalanine + H2O + CO2 (R00691, EC 4.2.1.51). Catalysed by chorismate mutase / prephenate dehydratase: pheA.
  D-Ribose 5-phosphate => 5-Phospho-alpha-D-ribose 1-diphosphate. ATP + D-Ribose 5-phosphate <=> AMP + 5-Phospho-alpha-D-ribose 1-diphosphate (R01049, EC 2.7.6.1). Catalysed by ribose-phosphate pyrophosphokinase: prs (CCOS191_4574).
  L-Aspartate 4-semialdehyde => L-2,4-Diaminobutanoate. L-Glutamate + L-Aspartate 4-semialdehyde <=> 2-Oxoglutarate + L-2,4-Diaminobutanoate (R06977, EC 2.6.1.76). Catalysed by diaminobutyrate-2-oxoglutarate transaminase: ectB (CCOS191_2906), rhbA (CCOS191_3659).
  Pyruvate => Oxaloacetate. ATP + Pyruvate + HCO3- <=> ADP + Orthophosphate + Oxaloacetate (R00344, EC 6.4.1.1). Catalysed by pyruvate carboxylase subunit A: cfiB (CCOS191_5241); pyruvate carboxylase subunit B: pycB (CCOS191_5240).
  3-Methyl-2-oxobutanoic acid => alpha-Isopropylmalate. alpha-Isopropylmalate + CoA <=> Acetyl-CoA + 3-Methyl-2-oxobutanoic acid + H2O (R01213, EC 2.3.3.13). Catalysed by 2-isopropylmalate synthase: leuA (CCOS191_1030).
  alpha-Isopropylmalate => (2R,3S)-3-Isopropylmalate. (2R,3S)-3-Isopropylmalate <=> alpha-Isopropylmalate (R10170, EC 4.2.1.33). Catalysed by 3-isopropylmalate/(R)-2-methylmalate dehydratase large subunit: leuC; 3-isopropylmalate/(R)-2-methylmalate dehydratase small subunit: leuD.
  (2R,3S)-3-Isopropylmalate => 4-Methyl-2-oxopentanoate. (2R,3S)-3-Isopropylmalate + NAD+ <=> 4-Methyl-2-oxopentanoate + CO2 + NADH + H+ (R10052, EC 1.1.1.85). Catalysed by 3-isopropylmalate dehydrogenase: leuB.
  L-Aspartate <=> Oxaloacetate. L-Aspartate + 2-Oxoglutarate <=> Oxaloacetate + L-Glutamate (R00355, EC 2.6.1.1). Catalysed by aspartate aminotransferase: phhC.
  L-Aspartate => L-Asparagine. ATP + L-Aspartate + L-Glutamine + H2O <=> AMP + Diphosphate + L-Asparagine + L-Glutamate (R00578, EC 6.3.5.4). Catalysed by asparagine synthase (glutamine-hydrolysing): CCOS191_1382, CCOS191_3737.
  L-Glutamate => L-Glutamine. ATP + L-Glutamate + Ammonia <=> ADP + Orthophosphate + L-Glutamine (R00253, EC 6.3.1.2). Catalysed by glutamine synthetase: puuA1 (CCOS191_0226), CCOS191_0227, glnA (CCOS191_0439), CCOS191_1454, CCOS191_2822, CCOS191_3329, CCOS191_3928, puuA2 (CCOS191_5193).
  L-Glutamine => L-Glutamate. 2 L-Glutamate + NADP+ <=> L-Glutamine + 2-Oxoglutarate + NADPH + H+ (R00114, EC 1.4.1.13). Catalysed by glutamate synthase (NADPH) large chain: gltB (CCOS191_0391); glutamate synthase (NADPH) small chain: gltD (CCOS191_0392).
  L-Threonine <=> Glycine. L-Threonine <=> Glycine + Acetaldehyde (R00751, EC 4.1.2.48). Catalysed by threonine aldolase: ltaE (CCOS191_5006).
  Glycine <=> L-Serine. 5,10-Methylenetetrahydrofolate + Glycine + H2O <=> Tetrahydrofolate + L-Serine (R00945, EC 2.1.2.1). Catalysed by glycine hydroxymethyltransferase: glyA2 (CCOS191_4643), glyA1 (CCOS191_5005).
  L-Serine => Pyruvate. L-Serine <=> Pyruvate + Ammonia (R00220, EC 4.3.1.17, 4.3.1.19). Catalysed by L-serine dehydratase: sdaA1 (CCOS191_0330), sdaA2 (CCOS191_0999), sdaA3 (CCOS191_2831); threonine dehydratase: ilvA1, ilvA2, CCOS191_3940; L-serine/L-threonine ammonia-lyase: Sdsl.
  L-Ornithine => L-Proline. L-Ornithine <=> L-Proline + Ammonia (R00671, EC 4.3.1.12). Catalysed by ornithine cyclodeaminase: arcB2 (CCOS191_1758).
  2-Oxoglutarate <=> L-Glutamate. L-Alanine + 2-Oxoglutarate <=> Pyruvate + L-Glutamate (R00258, EC 2.6.1.2). Catalysed by alanine-synthesizing transaminase: alaA (CCOS191_3798).
  (S)-1-Pyrroline-5-carboxylate => L-Proline. L-Proline + NAD+ <=> (S)-1-Pyrroline-5-carboxylate + NADH + H+ (R01248, EC 1.5.1.2). Catalysed by pyrroline-5-carboxylate reductase: proC.
  O-Phospho-L-serine => L-Cysteine. O-Phospho-L-serine + Hydrogen sulfide <=> L-Cysteine + Orthophosphate (R07274, EC 2.5.1.47). Catalysed by cysteine synthase: cysK.
  L-Phenylalanine => L-Tyrosine. Tetrahydrobiopterin + L-Phenylalanine + Oxygen <=> Dihydrobiopterin + L-Tyrosine + H2O (R01795, EC 1.14.16.1). Catalysed by phenylalanine-4-hydroxylase: phhA (CCOS191_1425).
  O-Acetyl-L-serine => S-Sulfo-L-cysteine. O-Acetyl-L-serine + Thiosulfate <=> S-Sulfo-L-cysteine + Acetate (R03132, EC 2.5.1.144). Catalysed by S-sulfo-L-cysteine synthase (O-acetyl-L-serine-dependent): cysM (CCOS191_1300).
  L-Histidinol => L-Histidine. L-Histidinol + 2 NAD+ + H2O <=> L-Histidine + 2 NADH + 2 H+ (R01158, EC 1.1.1.23). Catalysed by histidinol dehydrogenase: hisD.
  L-Leucine <=> 4-Methyl-2-oxopentanoate. L-Leucine + 2-Oxoglutarate <=> 4-Methyl-2-oxopentanoate + L-Glutamate (R01090, EC 2.6.1.42). Catalysed by branched-chain amino acid aminotransferase: ilvE.

This pathway is Biosynthesis of amino acids - Pseudomonas sp. CCOS 191.
KEGG pathway psec01230
Class: Pathway map

[Modules complete in this genome]
  Valine/isoleucine biosynthesis, pyruvate => valine / 2-oxobutanoate => isoleucine (M00019)
  Serine biosynthesis, glycerate-3P => serine (M00020)
  Cysteine biosynthesis, serine => cysteine (M00021)
  Shikimate pathway, phosphoenolpyruvate + erythrose-4P => chorismate (M00022)
  Tryptophan biosynthesis, chorismate => tryptophan (M00023)
  Phenylalanine biosynthesis, chorismate => phenylpyruvate => phenylalanine (M00024)
  Histidine biosynthesis, PRPP => histidine (M00026)
  Ornithine biosynthesis, glutamate => ornithine (M00028)
  Tyrosine biosynthesis, chorismate => arogenate => tyrosine (M00040)
  Citrate cycle, first carbon oxidation, oxaloacetate => 2-oxoglutarate (M00010)
  Glycolysis, core module involving three-carbon compounds (M00002)
  PRPP biosynthesis, ribose-5P => PRPP (M00005)
  Pentose phosphate pathway, non-oxidative phase, fructose-6P => ribose-5P (M00007)
  Proline biosynthesis, glutamate => proline (M00015)
  Lysine biosynthesis, succinyl-DAP pathway, aspartate => lysine (M00016)
  Threonine biosynthesis, aspartate => homoserine => threonine (M00018)
  Isoleucine biosynthesis, threonine => 2-oxobutanoate => isoleucine (M00570)
  Leucine biosynthesis, 2-oxoisovalerate => 2-oxoisocaproate (M00432)
  Arginine biosynthesis, ornithine => arginine (M00844)
